EMBL GEMs Bacteroides pectinophilus ATCC 43243: Pentose phosphate pathway
Organism: Bacteroides pectinophilus ATCC 43243
12 reactions and 10 genes.
The model file names no subsystems; reactions are grouped by the subsystem or pathway that their identifiers have in BiGG, VMH, KEGG or MetaCyc, so a group may be only a fragment of its pathway.

- D-Glucose 6-phosphate + NADP+ <-> 6-phospho-D-glucono-1,5-lactone + H+ + NADPH in the cytosol. Glucose 6-phosphate dehydrogenase (EC 1.1.1.49), no gene assigned.
- 6-phospho-D-glucono-1,5-lactone + H2O -> 6-Phospho-D-gluconate + H+ in the cytosol. 6-phosphogluconolactonase (EC 3.1.1.31), encoded by WP_022361468.1.
- 6-Phospho-D-gluconate -> 2-Dehydro-3-deoxy-D-gluconate 6-phosphate + H2O in the cytosol. 6-phosphogluconate dehydratase (EC 4.2.1.12), no gene assigned.
- 2-Dehydro-3-deoxy-D-gluconate 6-phosphate -> Glyceraldehyde 3-phosphate + Pyruvate in the cytosol. 2-dehydro-3-deoxy-phosphogluconate aldolase (EC 4.1.2.55), encoded by WP_008119493.1.
- Glyceraldehyde 3-phosphate + Sedoheptulose 7-phosphate <-> D-Erythrose 4-phosphate + D-Fructose 6-phosphate in the cytosol. Transaldolase (EC 2.2.1.2), encoded by WP_022361208.1.
- Sedoheptulose 1,7-bisphosphate <-> Dihydroxyacetone phosphate + D-Erythrose 4-phosphate in the cytosol. Sedoheptulose 1,7-bisphosphate D-glyceraldehyde-3-phosphate-lyase (EC 4.1.2.13), no gene assigned.
- D-Erythrose 4-phosphate + D-Xylulose 5-phosphate <-> D-Fructose 6-phosphate + Glyceraldehyde 3-phosphate in the cytosol. Transketolase (EC 2.2.1.1), encoded by WP_008121041.1.
- Alpha-D-Ribose 5-phosphate + D-Xylulose 5-phosphate <-> Glyceraldehyde 3-phosphate + Sedoheptulose 7-phosphate in the cytosol. Transketolase (EC 2.2.1.1), encoded by WP_008121041.1.
- ATP + Sedoheptulose 7-phosphate -> ADP + H+ + Sedoheptulose 1,7-bisphosphate in the cytosol. Phosphofructokinase (s7p) (EC 2.7.1.11), encoded by WP_008121039.1 or WP_022361225.1.
- D-Glucose 6-phosphate <-> Beta D glucose 6 phosphate in the cytosol. Glucose 6 phosphate isomerase (EC 5.3.1.9), encoded by WP_008120866.1.
- Alpha-D-Ribose 5-phosphate <-> D-Ribulose 5-phosphate in the cytosol. Ribose-5-phosphate isomerase (EC 5.3.1.6), encoded by WP_008117676.1.
- D-Ribulose 5-phosphate <-> D-Xylulose 5-phosphate in the cytosol. Ribulose 5-phosphate 3-epimerase (EC 5.1.3.1), encoded by WP_008117933.1 or WP_008119614.1.

Genes: WP_008119493.1, WP_008120866.1, WP_008121039.1, WP_022361225.1, WP_022361468.1, WP_008117933.1, WP_008119614.1, WP_008117676.1, WP_022361208.1, WP_008121041.1